One subsystem of 154046.226 (emmamglass/ProbioticsAndWomensHealth), a genome-scale metabolic model of Hungatella hathewayi: 23 reactions and 43 genes.
The model file names no subsystems; reactions are grouped by the subsystem or pathway that their identifiers have in BiGG, VMH, KEGG or MetaCyc, so a group may be only a fragment of its pathway.
The model names genes by KEGG entries, such as cohn:KCTCHS21_22850. These are probably homologs, not this organism's own genes.

- alpha-L-Arabinose ⇌ L-Ribulose in the cytosol. L-Arabinose aldose-ketose-isomerase (EC 5.3.1.4), encoded by cohn:KCTCHS21_22850 or csh:Closa_0679 or spir:CWM47_33165 or trs:Terro_2940 or nda:Ndas_0751.
- ATP + L-Ribulose ⇌ L-ribulose-5-phosphate + ADP + H+ in the cytosol. ATP:L-ribulose 5-phosphotransferase (EC 2.7.1.16), encoded by lpl:lp_3556.
- L-ribulose-5-phosphate ⇌ D-Xylulose5-phosphate in the cytosol. L-ribulose-5-phosphate 4-epimerase (EC 5.1.3.4), encoded by spoa:EQM13_05370 or cbol:CGC65_20020.
- ATP + D-Lyxulose ⇌ ADP + H+ + D-Xylulose5-phosphate in the cytosol. Xylulokinase (EC 2.7.1.17), encoded by csh:Closa_1355.
- L-ribulose-5-phosphate ⇌ L-Xylulose 5-phosphate in the cytosol. Ribulose Phosphate 3 Epimerase (EC 5.-.-.-, 5.1.3.1, 5.1.3.22), encoded by pcx:LPB68_12180 or gim:F1728_17395 or coh:EAV92_15540 or ntr:B0W44_12440 or vbc:C5Q97_15280 or pdh:B9T62_05870 or rix:RO1_13660.
- beta-D-Xylose + NADP ⇌ D-Xylonolactone + NADPH + H+ in the cytosol. D-xylose:NADP+ 1-oxidoreductase (EC 1.1.1.179), encoded by ppeo:ABE82_04575 or pkb:B4V02_20495 or pswu:SY83_04270 or pmar:B0X71_18040.
- NAD + beta-D-Xylose ⇌ NADH + H+ + D-Xylonolactone in the cytosol. D-xylose:NAD+ 1-oxidoreductase (EC 1.1.1.121), encoded by pswu:SY83_04270 or pmar:B0X71_18040.
- Xylitol + NAD ⇌ D-Lyxulose + NADH + H+ in the cytosol. 2,3-cis-polyol(DPN) dehydrogenase (C3-5) (EC 1.1.1.9), encoded by cbol:CGC65_09755.
- D-Altronate → H2O + 2-keto-3-deoxygluconate in the cytosol. D-Altronate Hydro-Lyase (2-Dehydro-3-Deoxy-D-Gluconate-Forming) (EC 4.2.1.7), encoded by csh:Closa_1093.
- NAD + 2-keto-3-deoxygluconate ⇌ 2,5-Diketo-3-deoxy-D-gluconate + NADH + H+ in the cytosol. 2-Dehydro-3-deoxy-D-gluconate:NAD+ 5-oxidoreductase (EC 1.1.1.125, 1.1.1.127), encoded by saga:M5M_08075 or swa:A284_11480.
- 5-Dehydro-4-deoxy-D-glucuronate ⇌ 2,5-Diketo-3-deoxy-D-gluconate in the cytosol. 5-Dehydro-4-deoxy-D-glucuronate ketol-isomerase (EC 5.3.1.17), encoded by csh:Closa_3486.
- galacturonate ⇌ D-Tagaturonate in the cytosol. D-Galacturonate aldose-ketose-isomerase (EC 5.3.1.12), encoded by bfi:CIY_24160 or csh:Closa_1651.
- NAD + D-Altronate ⇌ NADH + H+ + D-Tagaturonate in the cytosol. D-Altronate:NAD+ 3-oxidoreductase (EC 1.1.1.58), encoded by csh:Closa_1092.
- Glucuronide + H2O ⇌ Alcohol + beta-D-Glucuronic acid in the cytosol. beta-D-glucuronoside glucuronosohydrolase (EC 3.2.1.31), encoded by css:Cst_c13910 or lbw:C3V36_12880.
- beta-D-Glucuronic acid ⇌ D-Fructuronate in the cytosol. D-glucuronate aldose-ketose-isomerase (EC 5.3.1.12), encoded by bfi:CIY_24160 or csh:Closa_1651.
- D-Mannonate + NAD ⇌ NADH + H+ + D-Fructuronate in the cytosol. D-Mannonate:NAD+ 5-oxidoreductase (EC 1.1.1.57), encoded by byl:A4V09_16445 or tbe:Trebr_0091.
- L-Lyxulose + ATP ⇌ L-Xylulose 1-phosphate + ADP + H+ in the cytosol. Atp:L-Xylulose 1-Phosphotransferase (EC 2.7.1.5), encoded by csh:Closa_1001 or cbol:CGC65_09375.
- L-Xylulose 1-phosphate ⇌ Glycerone-phosphate + Glycolaldehyde in the cytosol. L-Xylulose 1-Phosphate Glycolaldehyde-Lyase (Glycerone-Phosphate-Forming) (EC 4.1.2.19), encoded by csh:Closa_1004.
- 2-Dehydro-3-deoxy-D-xylonate ⇌ Pyruvate + Glycolaldehyde in the cytosol. 2-Dehydro-3-Deoxy-D-Pentonate Glycolaldehyde-Lyase (Pyruvate-Forming) (EC 4.1.2.28), encoded by bpro:PMF13cell1_01054 or lrs:PX52LOC_00995 or vdi:Vdis_2525.
- D-Mannonate → H2O + 2-keto-3-deoxygluconate in the cytosol. D-mannonate hydro-lyase (EC 4.2.1.8), encoded by csh:Closa_3071 or byl:A4V09_16440 or eel:EUBELI_20595.
- Ribitol 5-phosphate + CTP ⇌ CDP-ribitol + PPi in the cytosol. CTP:D-ribitol-5-phosphate cytidylyltransferase (EC 2.7.7.40), encoded by sri:SELR_23520.
- alpha-D-Ribulose + ATP ⇌ ADP + H+ + D-Ribulose5-phosphate in the cytosol. ATP:D-ribulose 5-phosphotransferase (EC 2.7.1.16), encoded by lpl:lp_3556.
- 2,5-Dioxopentanoate + H2O + NADP ⇌ NADPH + 2-Oxoglutarate + 2 H+ in the cytosol. 2,5-dioxopentanoate:NADP+ 5-oxidoreductase (EC 1.2.1.26, 1.2.1.3), encoded by def:CNY67_02230.

Genes: cohn:KCTCHS21_22850, csh:Closa_0679, spir:CWM47_33165, trs:Terro_2940, nda:Ndas_0751, spoa:EQM13_05370, cbol:CGC65_20020, ppeo:ABE82_04575, pkb:B4V02_20495, pswu:SY83_04270, pmar:B0X71_18040, cbol:CGC65_09755, pcx:LPB68_12180, gim:F1728_17395, coh:EAV92_15540, ntr:B0W44_12440, vbc:C5Q97_15280, pdh:B9T62_05870, rix:RO1_13660, csh:Closa_1093, bfi:CIY_24160, csh:Closa_1651, css:Cst_c13910, lbw:C3V36_12880, csh:Closa_1001, cbol:CGC65_09375, byl:A4V09_16445, tbe:Trebr_0091, csh:Closa_3071, byl:A4V09_16440, eel:EUBELI_20595, csh:Closa_1355, csh:Closa_3486, sri:SELR_23520, bpro:PMF13cell1_01054, lrs:PX52LOC_00995, vdi:Vdis_2525, lpl:lp_3556, saga:M5M_08075, swa:A284_11480, csh:Closa_1004, csh:Closa_1092, def:CNY67_02230

Subsystem: Pentose and glucuronate interconversions